One subsystem of Path2Models BMID000000141098, a genome-scale metabolic model of Staphylococcus aureus (strain NCTC 8325): 5 reactions and 8 genes.
The model assigns no subsystems; reactions are grouped by the KEGG pathway of their KEGG reaction, so a group may be only a fragment of its pathway. Arrows are two-way because the pipeline did not curate directions.

1. L-Alanine:NAD+ oxidoreductase (deaminating), EC 1.4.1.1
   H2O + L-alanine zwitterion + NAD(+) <-> H(+) + NADH(2-) + NH4(+) + pyruvate  (intracellular)
   Genes: SAOUHSC_01452 or SAOUHSC_01818

2. L-glutamate:NAD+ oxidoreductase (deaminating), EC 1.4.1.2, 1.4.1.3, 1.4.1.4
   H2O + NAD(+) + L-glutamate <-> H(+) + NADH(2-) + NH4(+) + 2-oxoglutarate  (intracellular)
   Genes: SAOUHSC_00895 or SAOUHSC_00435 or gltD [SAOUHSC_00436]

3. acetyl-CoA:phosphate acetyltransferase, EC 2.3.1.8
   CoA + acetyl phosphate(2-) <-> acetyl-CoA(4-) + phosphate  (intracellular)
   Genes: eutD [SAOUHSC_00574]

4. (5-L-glutamyl)-peptide:taurine 5-glutamyltransferase, EC 2.3.2.2
   taurine + (5-L-Glutamyl)-peptide <-> a peptide + 5-Glutamyl-taurine  (intracellular)
   Genes: SAOUHSC_00171

5. ATP:acetate phosphotransferase, EC 2.7.2.1, 2.7.2.15
   acetyl phosphate(2-) + ADP <-> acetate + ATP  (intracellular)
   Genes: SAOUHSC_01820

Genes: SAOUHSC_01452, SAOUHSC_01818, SAOUHSC_00895, SAOUHSC_00435, gltD, eutD, SAOUHSC_00171, SAOUHSC_01820

Subsystem: Taurine and hypotaurine metabolism